# alpha-Linolenic acid metabolism - Helicobacter pylori SNT49
KEGG pathway hen00592
Organism: Helicobacter pylori SNT49 (Prokaryotes > Bacteria > Campylobacterota > Helicobacter)
Derived from the reference map by orthology, which does not show that the pathway is active here.
Class: Metabolism > Lipid metabolism

[Reactions]
Phosphatidylcholine => (9Z,12Z,15Z)-Octadecatrienoic acid. Phosphatidylcholine + H2O <=> 1-Acyl-sn-glycero-3-phosphocholine + (9Z,12Z,15Z)-Octadecatrienoic acid (R07859, EC 3.1.1.4). Catalysed by phospholipase A1/A2: HPSNT_02570.
Phosphatidylcholine => (9Z,12Z,15Z)-Octadecatrienoic acid. Phosphatidylcholine + H2O <=> 2-Acyl-sn-glycero-3-phosphocholine + (9Z,12Z,15Z)-Octadecatrienoic acid (R07860, EC 3.1.1.32). Catalysed by phospholipase A1/A2: HPSNT_02570.
